One subsystem of filtered-Reactions.tbl (DriesClose/Validation-PaRMMoSaHN), a genome-scale metabolic model of an organism or community that the file does not name: 19 reactions and 14 genes.

1. Ethanol:NAD+ oxidoreductase, EC 1.1.1.1
   NAD + Ethanol ⇌ H+ + NADH + Acetaldehyde  (cytosol)
   Genes: EGBHEG_02120 or EGBHEG_22150 or EGBHEG_23635

2. propanoyl-CoA:phosphate propanoyltransferase, EC 2.3.1.222
   Phosphate + Propionyl-CoA ⇌ CoA + Propionyl phosphate  (cytosol)
   Genes: EGBHEG_19485

3. Glycerol:NAD+ oxidoreductase, EC 1.1.1.1
   NAD + Glycerol ⇌ H+ + NADH + D-Glyceraldehyde  (cytosol)
   Genes: EGBHEG_00935 or EGBHEG_01455 or EGBHEG_02120 or EGBHEG_03285 or EGBHEG_11475 or EGBHEG_22150 or EGBHEG_23635

4. Retinol:NAD+ oxidoreductase, EC 1.1.1.1
   NAD + Retinol ⇌ H+ + NADH + Retinal  (cytosol)
   Genes: EGBHEG_02120 or EGBHEG_22150 or EGBHEG_23635

5. Propane-1,3-diol:NAD+ 1-oxidoreductase, EC 1.1.1.1
   H+ + NADH + Propanal ⇌ NAD + Optal  (cytosol)
   Genes: EGBHEG_02120 or EGBHEG_09470 or EGBHEG_12345 or EGBHEG_22150 or EGBHEG_23635

6. Phenylethylalcohol:NAD+ oxidoreductase, EC 1.1.1.1
   NAD + 2-phenylethanol ⇌ H+ + NADH + alpha-Tolualdehyde  (cytosol)
   Genes: EGBHEG_02120 or EGBHEG_22150 or EGBHEG_23635

7. ATP:branched-chain-fatty-acid 1-phosphotransferase, EC 2.7.2.7, 2.7.2.1, 2.7.2.15, 2.7.2.14
   H+ + ATP + Isobutyrate ⇌ ADP + 2-Methylpropionyl phosphate  (cytosol)
   Genes: EGBHEG_08110 or EGBHEG_11280 or EGBHEG_19490 or EGBHEG_24000

8. 4-Hydroxyphenylethanol:NAD+ oxidoreductase, EC 1.1.1.1
   NAD + Tyrosol ⇌ H+ + NADH + 4-Hydroxyphenylacetaldehyde  (cytosol)
   Genes: EGBHEG_02120 or EGBHEG_22150 or EGBHEG_23635

9. rxn03282, EC 1.1.1.1
   NAD + 5beta-Cholestane-3alpha,7alpha,26-triol ⇌ H+ + NADH + 3alpha,7alpha-Dihydroxy-5beta-cholestan-26-al  (cytosol)
   Genes: EGBHEG_02120 or EGBHEG_22150 or EGBHEG_23635

10. 3,4-Dihydroxyphenylethyleneglycol:NAD+ oxidoreductase, EC 1.1.1.1
   NAD + 3,4-Dihydroxyphenylethyleneglycol ⇌ H+ + NADH + 3,4-Dihydroxymandelaldehyde  (cytosol)
   Genes: EGBHEG_02120 or EGBHEG_22150 or EGBHEG_23635

11. 3-Methylbutanol:NAD(P) oxidoreductase, EC 1.1.1.1
   NAD + Isoamyl alcohol ⇌ H+ + NADH + 3-Methylbutanal  (cytosol)
   Genes: EGBHEG_02120 or EGBHEG_22150 or EGBHEG_23635

12. 1-hydroxymethylnaphthalene:NAD+ oxidoreductase, EC 1.1.1.1
   NAD + 1-Naphthalenemethanol ⇌ H+ + NADH + 1-Naphthaldehyde  (cytosol)
   Genes: EGBHEG_02120 or EGBHEG_22150 or EGBHEG_23635

13. (2-naphthyl)methanol:NAD+ oxidoreductase, EC 1.1.1.1
   NAD + (2-Naphthyl)methanol ⇌ H+ + NADH + 2-Naphthaldehyde  (cytosol)
   Genes: EGBHEG_02120 or EGBHEG_22150 or EGBHEG_23635

14. Trichloroethanol:NAD+ oxidoreductase, EC 1.1.1.1
   H+ + NADH + Chloral hydrate → H2O + NAD + Trichloroethanol  (cytosol)
   Genes: EGBHEG_02120 or EGBHEG_22150 or EGBHEG_23635

15. alcophosphamide:NAD+ oxidoreductase, EC 1.1.1.1
   H+ + NADH + Aldophosphamide ⇌ NAD + Alcophosphamide  (cytosol)
   Genes: EGBHEG_02120 or EGBHEG_22150 or EGBHEG_23635

16. 2-phenyl-1,3-propanediol monocarbamate:NAD+ oxidoreductase, EC 1.1.1.1
   NAD + 2-Phenyl-1,3-propanediol monocarbamate ⇌ H+ + NADH + 3-Carbamoyl-2-phenylpropionaldehyde  (cytosol)
   Genes: EGBHEG_02120 or EGBHEG_22150 or EGBHEG_23635

17. 4-hydroxy-5-phenyltetrahydro-1,3-oxazin-2-one:NAD+ oxidoreductase, EC 1.1.1.1
   NAD + 4-Hydroxy-5-phenyltetrahydro-1,3-oxazin-2-one ⇌ H+ + NADH + 5-Phenyl-1,3-oxazinane-2,4-dione  (cytosol)
   Genes: EGBHEG_02120 or EGBHEG_22150 or EGBHEG_23635

18. trans-3-Chloro-2-propene-1-ol:NAD+ oxidoreductase, EC 1.1.1.1
   NAD + trans-3-Chloro-2-propene-1-ol ⇌ H+ + NADH + 3-Chloroallyl aldehyde  (cytosol)
   Genes: EGBHEG_02120 or EGBHEG_22150 or EGBHEG_23635

19. cis-3-Chloro-2-propene-1-ol:NAD+ oxidoreductase, EC 1.1.1.1
   NAD + cis-3-Chloro-2-propene-1-ol ⇌ H+ + NADH + cis-3-Chloroallyl aldehyde  (cytosol)
   Genes: EGBHEG_02120 or EGBHEG_22150 or EGBHEG_23635

Subsystem: (S)-propane-1,2-diol degradation